Pyruvate metabolism in [Acidaminococcus] sp. CAG:917 (metagenomic species pangenome msp_1286)
Subsystem of Gut microbiome atlas model msp_1286, a genome-scale metabolic model of [Acidaminococcus] sp. CAG:917 (metagenomic species pangenome msp_1286). It holds 7 reactions.
The model file names no subsystems; reactions are grouped by the subsystem or pathway that their identifiers have in BiGG, VMH, KEGG or MetaCyc, so a group may be only a fragment of its pathway.

1. ATP:pyruvate,orthophosphate phosphotransferase, EC 2.7.9.1
   PPi + AMP + Phosphoenolpyruvate => ATP + Phosphate + Pyruvate + H+  (cytosol)

2. (S)-Malate:NADP+ oxidoreductase(oxaloacetate-decarboxylating), EC 1.1.1.38, 1.1.1.39, 1.1.1.40, 4.1.1.3
   NAD + L-Malate <=> NADH + CO2 + Pyruvate  (cytosol)

3. (S)-Malate:NADP+ oxidoreductase(oxaloacetate-decarboxylating), EC 1.1.1.38, 1.1.1.39, 1.1.1.40, 4.1.1.3
   NADP + L-Malate <=> NADPH + CO2 + Pyruvate  (cytosol)

4. Oxaloacetate carboxy-lyase, EC 4.1.1.3
   Oxaloacetate + H+ => CO2 + Pyruvate  (cytosol)

5. Acetyl adenylate:CoA ligase (AMP-forming), EC 6.2.1.1
   CoA + Acetyl adenylate => AMP + Acetyl-CoA  (cytosol)

6. Acetate:CoA ligase (AMP-forming), EC 6.2.1.1
   PPi + Acetyl adenylate => ATP + Acetate + H+  (cytosol)

7. S-(2-Hydroxyacyl)glutathione hydrolase, EC 3.1.2.6
   H2O + (R)-S-Lactoylglutathione => GSH + H+ + D-Lactate  (cytosol)